EMBL GEMs Halomonas campaniensis LS21: Methylglyoxal Metabolism
Organism: Halomonas campaniensis LS21
4 reactions and 9 genes.
The model file names no subsystems; reactions are grouped by the subsystem or pathway that their identifiers have in BiGG, VMH, KEGG or MetaCyc, so a group may be only a fragment of its pathway.

reaction | equation | compartment | EC | gene rule | PMID
Methylglyoxal synthase | Dihydroxyacetone phosphate => Methylglyoxal + Phosphate | cytosol | 4.2.3.3 | WP_038483239.1 or WP_038485582.1 (can also be spontaneous) | -
Aldose reductase (methylglyoxal) | H+ + Methylglyoxal + NADPH => Acetol + NADP+ | cytosol | 1.1.1.- | WP_038480794.1 or WP_038482193.1 or WP_038483322.1 | -
Lactoylglutathione lyase | Reduced glutathione + Methylglyoxal => (R)-S-Lactoylglutathione | cytosol | 4.4.1.5 | WP_038480434.1 or WP_038481243.1 | -
Hydroxyacylglutathione hydrolase | H2O + (R)-S-Lactoylglutathione => Reduced glutathione + H+ + D-Lactate | cytosol | 3.1.2.6 | WP_038479253.1 or WP_038484023.1 | -

Genes: WP_038480794.1, WP_038482193.1, WP_038483322.1, WP_038479253.1, WP_038484023.1, WP_038480434.1, WP_038481243.1, WP_038483239.1, WP_038485582.1